Cardiolipin Biosynthesis CL(15:0/i-15:0/16:0/a-25:0) (PW306531)

Organism: Mus musculus
Category: Metabolic
Propagated by homology from PW224560

Description
Cardiolipin (CL) is an important component of the inner mitochondrial membrane where it constitutes about 20% of the total lipid composition. It is essential for the optimal function of numerous enzymes that are involved in mitochondrial energy metabolism (Wikipedia). Cardiolipin biosynthesis occurs mainly in the mitochondria, but there also exists an alternative synthesis route for CDP-diacylglycerol that takes place in the endoplasmic reticulum. This second route may supplement this pathway. All membrane-localized enzymes are coloured dark green in the image. First, dihydroxyacetone phosphate (or glycerone phosphate) from glycolysis is used by the cytosolic enzyme glycerol-3-phosphate dehydrogenase [NAD(+)] to synthesize sn-glycerol 3-phosphate. Second, the mitochondrial outer membrane enzyme glycerol-3-phosphate acyltransferase esterifies an acyl-group to the sn-1 position of sn-glycerol 3-phosphate to form 1-acyl-sn-glycerol 3-phosphate (lysophosphatidic acid or LPA). Third, the enzyme 1-acyl-sn-glycerol-3-phosphate acyltransferase converts LPA into phosphatidic acid (PA or 1,2-diacyl-sn-glycerol 3-phosphate) by esterifying an acyl-group to the sn-2 position of the glycerol backbone. PA is then transferred to the inner mitochondrial membrane to continue cardiolipin synthesis. Fourth, magnesium-dependent phosphatidate cytidylyltransferase catalyzes the conversion of PA into CDP-diacylglycerol. Fifth, CDP-diacylglycerol--glycerol-3-phosphate 3-phosphatidyltransferase synthesizes phosphatidylglycerophosphate (PGP). Sixth, phosphatidylglycerophosphatase and protein-tyrosine phosphatase dephosphorylates PGP to form phosphatidylglycerol (PG). Last, cardiolipin synthase catalyzes the synthesis of cardiolipin by transferring a phosphatidyl group from a second CDP-diacylglycerol to PG. It requires a divalent metal cation cofactor.

Proteins
Glycerol-3-phosphate dehydrogenase [NAD(+)], cytoplasmic (Gpd1, P13707); Glycerol-3-phosphate dehydrogenase [NAD(+)], cytoplasmic (Gpd1, Q5DTS5); 1-Acyl-sn-glycerol-3-phosphate acyltransferase epsilon (Agpat5, Q9D1E8); 1-acyl-sn-glycerol-3-phosphate acyltransferase epsilon (Agpat5, Q8CGN6); Phosphatidate cytidylyltransferase 2 (Cds2, Q99L43); Phosphatidate cytidylyltransferase 2 (Cds2, Q6NSU1); CDP-diacylglycerol--glycerol-3-phosphate 3-phosphatidyltransferase, mitochondrial (Pgs1, Q8BHF7); CDP-diacylglycerol--glycerol-3-phosphate 3-phosphatidyltransferase, mitochondrial (Pgs1, Q8R4R7); Phosphatidylglycerophosphatase and protein-tyrosine phosphatase 1 (Ptpmt1, Q66GT5); Phosphatidylglycerophosphatase and protein-tyrosine phosphatase 1 (Ptpmt1, Q9D622); Glycerol-3-phosphate acyltransferase; Cardiolipin synthase

Genes in the diagram
Gpam, Crls1

Metabolites
CDP-DG(15:0/15:0); Coenzyme A; Cytidine monophosphate; Cytidine triphosphate; Dihydroxyacetone phosphate; Glycerol 3-phosphate; Hydrogen Ion; LysoPA(15:0/0:0); NAD; NADH; Oleoyl-CoA; PA(15:0/15:0); PG(16:0/16:0); PGP(15:0/15:0); Phosphate; Pyrophosphate; Tetradecanoyl-CoA ; Water

Reactions among these elements
1. Dihydroxyacetone phosphate + NADH => Glycerol 3-phosphate + NAD; enzyme: Glycerol-3-phosphate dehydrogenase [NAD(+)], cytoplasmic (Gpd1)
2. CDP-DG(15:0/15:0) + Glycerol 3-phosphate => PGP(15:0/15:0) + Cytidine monophosphate; enzyme: CDP-diacylglycerol--glycerol-3-phosphate 3-phosphatidyltransferase, mitochondrial